One subsystem of KBase model GCF_000833025.1, a genome-scale metabolic model of Myroides profundi: 5 reactions and 3 genes.
The model file names no subsystems; reactions are grouped by the subsystem or pathway that their identifiers have in BiGG, VMH, KEGG or MetaCyc, so a group may be only a fragment of its pathway.

1. Undecaprenyl-diphosphate phosphohydrolase, EC 3.6.1.27
   H2O + Bactoprenyl diphosphate → Phosphate + 2 H+ + Undecaprenylphosphate  (cytosol)
   Genes: MPR_RS02570
   KEGG R05627

2. UDPMurAc(oyl-L-Ala-D-gamma-Glu-L-Lys-D-Ala-D-Ala):undecaprenyl-phosphate phospho-N-acetylmuramoyl-pentapeptide-transferase, EC 2.7.8.13
   Undecaprenylphosphate + UDPMurAc(oyl-L-Ala-D-gamma-Glu-L-Lys-D-Ala-D-Ala) ⇌ UMP + MurAc(oyl-L-Ala-D-gamma-Glu-L-Lys-D-Ala-D-Ala)-diphospho- undecaprenol  (cytosol)
   Genes: MPR_RS16370
   KEGG R05629

3. UDP-N-acetylmuramoyl-L-alanyl-gamma-D-glutamyl-meso-2,6-diaminopimeloyl-D-alanyl-D-alanine:undecaprenyl-phosphate phospho-N-acetylmuramoyl-pentapeptide-transferase, EC 2.7.8.13
   Undecaprenylphosphate + UDP-N-acetylmuramoyl-L-alanyl-D-glutamyl-6-carboxy-L-lysyl-D-alanyl- D-alanine ⇌ UMP + Undecaprenyl-diphospho-N-acetylmuramoyl-L-alanyl-D-glutamyl-meso-2-6-diaminopimeloyl-D-alanyl-D-alanine  (cytosol)
   Genes: MPR_RS16370
   KEGG R05630

4. UDP-N-acetyl-D-glucosamine:undecaprenyl-diphospho-N-acetylmuramoyl-L-alanyl-gamma-D-glutamyl-meso-2,6-diaminopimeloyl-D-alanyl-D-alanine 4-beta-N-acetylglucosaminlytransferase, EC 2.4.1.227
   UDP-N-acetylglucosamine + Undecaprenyl-diphospho-N-acetylmuramoyl-L-alanyl-D-glutamyl-meso-2-6-diaminopimeloyl-D-alanyl-D-alanine ⇌ UDP + Undecaprenyl-diphospho-N-acetylmuramoyl--N-acetylglucosamine-L-ala-D-glu-meso-2-6-diaminopimeloyl-D-ala-D-ala  (cytosol)
   Genes: MPR_RS16355
   KEGG R05032

5. UDP-N-acetyl-D-glucosamine:N-acetyl-alpha-D-muramyl(oyl-L-Ala-gamma-D-Glu-L-Lys-D-Ala-D-Ala)-diphosphoundecaprenol 4-beta-N-acetylglucosaminlytransferase, EC 2.4.1.227
   UDP-N-acetylglucosamine + MurAc(oyl-L-Ala-D-gamma-Glu-L-Lys-D-Ala-D-Ala)-diphospho- undecaprenol ⇌ UDP + Undecaprenyl-diphospho-N-acetylmuramoyl-(N-acetylglucosamine)-L-alanyl-gamma-D-glutamyl-L-lysyl-D-alanyl-D-alanine  (cytosol)
   Genes: MPR_RS16355
   KEGG R05662

Genes: MPR_RS16355, MPR_RS16370, MPR_RS02570

Subsystem: Peptidoglycan biosynthesis